A KEGG organism pathway
Organism: Akkermansia glycaniphila (Prokaryotes > Bacteria > Verrucomicrobiota > Akkermansia)
The steps and any description are KEGG's general ones. This genome's genes are matched to them by orthology.

Reaction sequence 1
1. Pyruvate => (S)-2-Acetolactate. (S)-2-Acetolactate + CO2 <=> 2 Pyruvate (R00226, EC 2.2.1.6). Catalysed by acetolactate synthase I/II/III large subunit: PYTT_0619; acetolactate synthase I/III small subunit: PYTT_1547.
2. (S)-2-Acetolactate <=> 3-Hydroxy-3-methyl-2-oxobutanoic acid (R05071, EC 1.1.1.86). Catalysed by ketol-acid reductoisomerase: PYTT_1540.
3. 3-Hydroxy-3-methyl-2-oxobutanoic acid => (R)-2,3-Dihydroxy-3-methylbutanoate. (R)-2,3-Dihydroxy-3-methylbutanoate + NADP+ <=> 3-Hydroxy-3-methyl-2-oxobutanoic acid + NADPH + H+ (R04440, EC 1.1.1.86). Catalysed by ketol-acid reductoisomerase: PYTT_1540.
* Alternative to steps 2-3: (S)-2-Acetolactate => (R)-2,3-Dihydroxy-3-methylbutanoate. (R)-2,3-Dihydroxy-3-methylbutanoate + NADP+ <=> (S)-2-Acetolactate + NADPH + H+ (R04439, EC 1.1.1.86). Catalysed by ketol-acid reductoisomerase: PYTT_1540.
4. (R)-2,3-Dihydroxy-3-methylbutanoate => 3-Methyl-2-oxobutanoic acid. (R)-2,3-Dihydroxy-3-methylbutanoate <=> 3-Methyl-2-oxobutanoic acid + H2O (R04441, EC 4.2.1.9). Catalysed by dihydroxy-acid dehydratase: PYTT_2448.
5. 3-Methyl-2-oxobutanoic acid <=> L-Valine. L-Valine + 2-Oxoglutarate <=> 3-Methyl-2-oxobutanoic acid + L-Glutamate (R01214, EC 2.6.1.42). Catalysed by branched-chain amino acid aminotransferase: PYTT_2027.
6. New starting compound: 2-Oxobutanoate => (S)-2-Aceto-2-hydroxybutanoate. Pyruvate + 2-Oxobutanoate <=> (S)-2-Aceto-2-hydroxybutanoate + CO2 (R08648, EC 2.2.1.6). Catalysed by acetolactate synthase I/II/III large subunit: PYTT_0619; acetolactate synthase I/III small subunit: PYTT_1547.
7. (S)-2-Aceto-2-hydroxybutanoate <=> (R)-3-Hydroxy-3-methyl-2-oxopentanoate (R05069, EC 1.1.1.86). Catalysed by ketol-acid reductoisomerase: PYTT_1540.
8. (R)-3-Hydroxy-3-methyl-2-oxopentanoate => (R)-2,3-Dihydroxy-3-methylpentanoate. (R)-2,3-Dihydroxy-3-methylpentanoate + NADP+ <=> (R)-3-Hydroxy-3-methyl-2-oxopentanoate + NADPH + H+ (R05068, EC 1.1.1.86). Catalysed by ketol-acid reductoisomerase: PYTT_1540.
9. (R)-2,3-Dihydroxy-3-methylpentanoate => (S)-3-Methyl-2-oxopentanoic acid. (R)-2,3-Dihydroxy-3-methylpentanoate <=> (S)-3-Methyl-2-oxopentanoic acid + H2O (R05070, EC 4.2.1.9). Catalysed by dihydroxy-acid dehydratase: PYTT_2448.
10. (S)-3-Methyl-2-oxopentanoic acid <=> L-Isoleucine. L-Isoleucine + 2-Oxoglutarate <=> (S)-3-Methyl-2-oxopentanoic acid + L-Glutamate (R02199, EC 2.6.1.42). Catalysed by branched-chain amino acid aminotransferase: PYTT_2027.

Reaction sequence 2
1. Oxaloacetate + Acetyl-CoA => Citrate. Citrate + CoA <=> Acetyl-CoA + H2O + Oxaloacetate (R00351, EC 2.3.3.1, 2.3.3.5). Catalysed by citrate synthase: PYTT_0378.
2. Citrate => Isocitrate. Citrate <=> cis-Aconitate + H2O (R01325, EC 4.2.1.3). Catalysed by aconitate hydratase: PYTT_1197. Then: Isocitrate <=> cis-Aconitate + H2O (R01900, EC 4.2.1.3). Catalysed by aconitate hydratase: PYTT_1197. Alternatively: Citrate <=> Isocitrate (R01324, EC 4.2.1.3). Catalysed by aconitate hydratase: PYTT_1197.
3. Isocitrate => 2-Oxoglutarate. Isocitrate + NADP+ <=> Oxalosuccinate + NADPH + H+ (R01899, EC 1.1.1.42). Catalysed by isocitrate dehydrogenase: PYTT_2541. Then: Oxalosuccinate <=> 2-Oxoglutarate + CO2 (R00268, EC 1.1.1.42). Catalysed by isocitrate dehydrogenase: PYTT_2541. Alternatively: Isocitrate + NADP+ <=> 2-Oxoglutarate + CO2 + NADPH + H+ (R00267, EC 1.1.1.42). Catalysed by isocitrate dehydrogenase: PYTT_2541.

Reaction sequence 3
1. L-Glutamate => N-Acetyl-L-glutamate. Acetyl-CoA + L-Glutamate <=> CoA + N-Acetyl-L-glutamate (R00259, EC 2.3.1.1). Catalysed by glutamate N-acetyltransferase / amino-acid N-acetyltransferase: PYTT_2460; amino-acid N-acetyltransferase: PYTT_0296.
2. N-Acetyl-L-glutamate => N-Acetyl-L-glutamate 5-phosphate. ATP + N-Acetyl-L-glutamate <=> ADP + N-Acetyl-L-glutamate 5-phosphate (R02649, EC 2.7.2.8). Catalysed by acetylglutamate kinase: PYTT_0936.
3. N-Acetyl-L-glutamate 5-phosphate => N-Acetyl-L-glutamate 5-semialdehyde. N-Acetyl-L-glutamate 5-semialdehyde + Orthophosphate + NADP+ <=> N-Acetyl-L-glutamate 5-phosphate + NADPH + H+ (R03443, EC 1.2.1.38). Catalysed by N-acetyl-gamma-glutamyl-phosphate reductase: PYTT_0415.
4. N-Acetyl-L-glutamate 5-semialdehyde => N-Acetylornithine. N-Acetylornithine + 2-Oxoglutarate <=> N-Acetyl-L-glutamate 5-semialdehyde + L-Glutamate (R02283, EC 2.6.1.11). Catalysed by acetylornithine/N-succinyldiaminopimelate aminotransferase: PYTT_1734.
5. N-Acetylornithine => L-Ornithine. N-Acetylornithine + L-Glutamate <=> L-Ornithine + N-Acetyl-L-glutamate (R02282, EC 2.3.1.35). Catalysed by glutamate N-acetyltransferase / amino-acid N-acetyltransferase: PYTT_2460.

Reaction sequence 4
1. 3-Methyl-2-oxobutanoic acid + Acetyl-CoA => alpha-Isopropylmalate. alpha-Isopropylmalate + CoA <=> Acetyl-CoA + 3-Methyl-2-oxobutanoic acid + H2O (R01213, EC 2.3.3.13). Catalysed by 2-isopropylmalate synthase: PYTT_0689, PYTT_2364.
2. alpha-Isopropylmalate => (2R,3S)-3-Isopropylmalate. alpha-Isopropylmalate <=> 2-Isopropylmaleate + H2O (R03968, EC 4.2.1.33). Catalysed by 3-isopropylmalate/(R)-2-methylmalate dehydratase large subunit: PYTT_1825; 3-isopropylmalate/(R)-2-methylmalate dehydratase small subunit: PYTT_1824. Then: (2R,3S)-3-Isopropylmalate <=> 2-Isopropylmaleate + H2O (R04001, EC 4.2.1.33). Catalysed by 3-isopropylmalate/(R)-2-methylmalate dehydratase large subunit: PYTT_1825; 3-isopropylmalate/(R)-2-methylmalate dehydratase small subunit: PYTT_1824.
3. (2R,3S)-3-Isopropylmalate => 4-Methyl-2-oxopentanoate. (2R,3S)-3-Isopropylmalate + NAD+ <=> (2S)-2-Isopropyl-3-oxosuccinate + NADH + H+ (R04426, EC 1.1.1.85). Catalysed by 3-isopropylmalate dehydrogenase: PYTT_1326. Then: 4-Methyl-2-oxopentanoate + CO2 <=> (2S)-2-Isopropyl-3-oxosuccinate (R01652). Non-enzymatic.

Reaction sequence 5 (genes listed for only part of it)
1. Pyruvate + Thiamin diphosphate => 2-(alpha-Hydroxyethyl)thiamine diphosphate. Pyruvate + Thiamin diphosphate <=> 2-(alpha-Hydroxyethyl)thiamine diphosphate + CO2 (R00014, EC 2.2.1.6). Catalysed by acetolactate synthase I/II/III large subunit: PYTT_0619; acetolactate synthase I/III small subunit: PYTT_1547.
2. 2-(alpha-Hydroxyethyl)thiamine diphosphate + Enzyme N6-(lipoyl)lysine => [Dihydrolipoyllysine-residue acetyltransferase] S-acetyldihydrolipoyllysine + Thiamin diphosphate. Reaction R03270. No gene is listed for this step.
3. [Dihydrolipoyllysine-residue acetyltransferase] S-acetyldihydrolipoyllysine => Acetyl-CoA + Enzyme N6-(dihydrolipoyl)lysine. Reaction R02569. No gene is listed for this step.
* Alternative to steps 1-3: Pyruvate => Acetyl-CoA. Pyruvate + CoA + NAD+ <=> Acetyl-CoA + CO2 + NADH + H+ (R00209, EC 1.2.1.104). Catalysed by dihydrolipoyl dehydrogenase: PYTT_2317. Alternatively: 2 Reduced ferredoxin + Acetyl-CoA + CO2 + 2 H+ <=> 2 Oxidized ferredoxin + Pyruvate + CoA (R01196, EC 1.2.7.1). Catalysed by pyruvate-ferredoxin/flavodoxin oxidoreductase: PYTT_1344. Alternatively: Pyruvate + CoA + Oxidized flavodoxin <=> Acetyl-CoA + CO2 + Reduced flavodoxin (R10866, EC 1.2.8.1). Catalysed by pyruvate-ferredoxin/flavodoxin oxidoreductase: PYTT_1344.
4. Enzyme N6-(dihydrolipoyl)lysine => Enzyme N6-(lipoyl)lysine. Enzyme N6-(dihydrolipoyl)lysine + NAD+ <=> Enzyme N6-(lipoyl)lysine + NADH + H+ (R07618, EC 1.8.1.4). Catalysed by dihydrolipoyl dehydrogenase: PYTT_2317.

Reaction sequence 6 (genes listed for only part of it)
1. Pyruvate => (R)-2-Methylmalate. Reaction R07399. No gene is listed for this step.
2. (R)-2-Methylmalate => 2-Methylmaleate. (R)-2-Methylmalate <=> 2-Methylmaleate + H2O (R03896, EC 4.2.1.35). Catalysed by 3-isopropylmalate/(R)-2-methylmalate dehydratase large subunit: PYTT_1825; 3-isopropylmalate/(R)-2-methylmalate dehydratase small subunit: PYTT_1824.
3. 2-Methylmaleate => D-erythro-3-Methylmalate. 2-Methylmaleate + H2O <=> D-erythro-3-Methylmalate (R03898, EC 4.2.1.35). Catalysed by 3-isopropylmalate/(R)-2-methylmalate dehydratase large subunit: PYTT_1825; 3-isopropylmalate/(R)-2-methylmalate dehydratase small subunit: PYTT_1824.
4. D-erythro-3-Methylmalate => 2-Oxobutanoate. 2-Oxobutanoate + CO2 + NADH + H+ <=> D-erythro-3-Methylmalate + NAD+ (R00994, EC 1.1.1.85). Catalysed by 3-isopropylmalate dehydrogenase: PYTT_1326.

Further reactions
* L-Aspartate => 4-Phospho-L-aspartate. ATP + L-Aspartate <=> ADP + 4-Phospho-L-aspartate (R00480, EC 2.7.2.4). Catalysed by aspartate kinase: PYTT_0085.
* 4-Phospho-L-aspartate => L-Aspartate 4-semialdehyde. L-Aspartate 4-semialdehyde + Orthophosphate + NADP+ <=> 4-Phospho-L-aspartate + NADPH + H+ (R02291, EC 1.2.1.11). Catalysed by aspartate-semialdehyde dehydrogenase: PYTT_0030.
* Links 2-Oxoglutarate + L-Phenylalanine and L-Glutamate + Phenylpyruvate. L-Phenylalanine + 2-Oxoglutarate <=> Phenylpyruvate + L-Glutamate (R00694, EC 2.6.1.1). Catalysed by aspartate aminotransferase: PYTT_2265.
* Links 2-Oxoglutarate + L-Tyrosine and L-Glutamate + 3-(4-Hydroxyphenyl)pyruvate. L-Tyrosine + 2-Oxoglutarate <=> 3-(4-Hydroxyphenyl)pyruvate + L-Glutamate (R00734, EC 2.6.1.1). Catalysed by aspartate aminotransferase: PYTT_2265.
* 2-Oxoglutarate => Succinyl-CoA. 2-Oxoglutarate + CoA + NAD+ <=> Succinyl-CoA + CO2 + NADH + H+ (R08549, EC 1.2.1.105). Catalysed by dihydrolipoyl dehydrogenase: PYTT_2317.
* 2-Oxoadipate => Glutaryl-CoA. 2-Oxoadipate + CoA + NAD+ <=> Glutaryl-CoA + CO2 + NADH + H+ (R01933, EC 1.2.1.-). Catalysed by dihydrolipoyl dehydrogenase: PYTT_2317.
* 3-Methyl-2-oxobutanoic acid => 2-Methylpropanoyl-CoA. 3-Methyl-2-oxobutanoic acid + CoA + NAD+ <=> 2-Methylpropanoyl-CoA + CO2 + NADH + H+ (R01210, EC 1.2.1.25). Catalysed by dihydrolipoyl dehydrogenase: PYTT_2317.
* 2-Oxobutanoate <=> (S)-2-Aminobutanoate. (S)-2-Aminobutanoate + 2-Oxoglutarate <=> 2-Oxobutanoate + L-Glutamate (R10991, EC 2.6.1.42). Catalysed by branched-chain amino acid aminotransferase: PYTT_2027.
* (S)-3-Methyl-2-oxopentanoic acid => (S)-2-Methylbutanoyl-CoA. (S)-3-Methyl-2-oxopentanoic acid + CoA + NAD+ <=> (S)-2-Methylbutanoyl-CoA + CO2 + NADH + H+ (R03171, EC 1.2.1.25). Catalysed by dihydrolipoyl dehydrogenase: PYTT_2317.
* Oxaloacetate <=> L-Aspartate. L-Aspartate + 2-Oxoglutarate <=> Oxaloacetate + L-Glutamate (R00355, EC 2.6.1.1). Catalysed by aspartate aminotransferase: PYTT_2265.
* alpha-Isopropylmalate => (2R,3S)-3-Isopropylmalate. (2R,3S)-3-Isopropylmalate <=> alpha-Isopropylmalate (R10170, EC 4.2.1.33). Catalysed by 3-isopropylmalate/(R)-2-methylmalate dehydratase large subunit: PYTT_1825; 3-isopropylmalate/(R)-2-methylmalate dehydratase small subunit: PYTT_1824.
* (2R,3S)-3-Isopropylmalate => 4-Methyl-2-oxopentanoate. (2R,3S)-3-Isopropylmalate + NAD+ <=> 4-Methyl-2-oxopentanoate + CO2 + NADH + H+ (R10052, EC 1.1.1.85). Catalysed by 3-isopropylmalate dehydrogenase: PYTT_1326.
* 4-Methyl-2-oxopentanoate <=> L-Leucine. L-Leucine + 2-Oxoglutarate <=> 4-Methyl-2-oxopentanoate + L-Glutamate (R01090, EC 2.6.1.42). Catalysed by branched-chain amino acid aminotransferase: PYTT_2027.
* 4-Methyl-2-oxopentanoate => 3-Methylbutanoyl-CoA. 4-Methyl-2-oxopentanoate + CoA + NAD+ <=> 3-Methylbutanoyl-CoA + CO2 + NADH + H+ (R01651, EC 1.2.1.25). Catalysed by dihydrolipoyl dehydrogenase: PYTT_2317.
* 2-(2'-Methylthio)ethylmalic acid <=> 3-(2'-Methylthio)ethylmalic acid (R08620, EC 4.2.1.170). Catalysed by 3-isopropylmalate/(R)-2-methylmalate dehydratase large subunit: PYTT_1825.
* Links 2-Oxo-5-methylthiopentanoic acid and Homomethionine. 2-Oxo-5-methylthiopentanoic acid + L-Amino acid <=> Homomethionine + 2-Oxo acid (R08622, EC 2.6.1.-). Catalysed by branched-chain amino acid aminotransferase: PYTT_2027.
* 2-(3'-Methylthio)propylmalic acid <=> 3-(3'-Methylthio)propylmalic acid (R08624, EC 4.2.1.170). Catalysed by 3-isopropylmalate/(R)-2-methylmalate dehydratase large subunit: PYTT_1825.
* Links 2-Oxo-6-methylthiohexanoic acid and Dihomomethionine. 2-Oxo-6-methylthiohexanoic acid + L-Amino acid <=> Dihomomethionine + 2-Oxo acid (R08626, EC 2.6.1.-). Catalysed by branched-chain amino acid aminotransferase: PYTT_2027.
* 2-(4'-Methylthio)butylmalic acid <=> 3-(4'-Methylthio)butylmalic acid (R08628, EC 4.2.1.170). Catalysed by 3-isopropylmalate/(R)-2-methylmalate dehydratase large subunit: PYTT_1825.
* 2-(5'-Methylthio)pentylmalic acid <=> 3-(5'-Methylthio)pentylmalic acid (R08634, EC 4.2.1.170). Catalysed by 3-isopropylmalate/(R)-2-methylmalate dehydratase large subunit: PYTT_1825.
* 2-(6'-Methylthio)hexylmalic acid <=> 3-(6'-Methylthio)hexylmalic acid (R08641, EC 4.2.1.170). Catalysed by 3-isopropylmalate/(R)-2-methylmalate dehydratase large subunit: PYTT_1825.
* 2-(7'-Methylthio)heptylmalic acid <=> 3-(7'-Methylthio)heptylmalic acid (R08645, EC 4.2.1.170). Catalysed by 3-isopropylmalate/(R)-2-methylmalate dehydratase large subunit: PYTT_1825.

Name of this pathway: 2-Oxocarboxylic acid metabolism - Akkermansia glycaniphila
KEGG pathway agl01210
Class: Pathway map

Modules complete in this genome
* Valine/isoleucine biosynthesis, pyruvate => valine / 2-oxobutanoate => isoleucine (M00019)
* Ornithine biosynthesis, glutamate => ornithine (M00028)
* Citrate cycle, first carbon oxidation, oxaloacetate => 2-oxoglutarate (M00010)
* Leucine biosynthesis, 2-oxoisovalerate => 2-oxoisocaproate (M00432)
* Pyruvate oxidation, pyruvate => acetyl-CoA (M00307)
